One subsystem of azospira_genomic (mishakula-group/community_sampling), a genome-scale metabolic model of an organism or community that the file does not name: 6 reactions and 2 genes.
The model file names no subsystems; reactions are grouped by the subsystem or pathway that their identifiers have in BiGG, VMH, KEGG or MetaCyc, so a group may be only a fragment of its pathway.

1. Uroporphyrinogen-III carboxy-lyase, EC 4.1.1.37
   4 H+0 [oryzae_c] + UroporphyrinogenIII0 [oryzae_c] + 0.01 oryzae_UPPDC1_oryzae_c upper bound [fraction_reaction] → 4 CO20 [oryzae_c] + CoproporphyrinogenIII0 [oryzae_c]
   Genes: oryzae_NC_016616_1_816271_815198
   KEGG R03197; MetaNetX MNXR105140

2. Coproporphyrinogen:oxygen oxidoreductase(decarboxylating), EC 1.3.3.3
   2 H+0 [oryzae_c] + O20 [oryzae_c] + CoproporphyrinogenIII0 [oryzae_c] + 0.01 oryzae_CPPPGO_oryzae_c upper bound [fraction_reaction] → 2 H2O0 [oryzae_c] + 2 CO20 [oryzae_c] + ProtoporphyrinogenIX0 [oryzae_c]
   Genes: oryzae_NC_016616_1_1678235_1679104
   KEGG R03220; MetaNetX MNXR96880

3. protoporphyrinogen-IX:oxygen oxidoreductase, EC 1.3.3.4
   3 O20 [oryzae_c] + 2 ProtoporphyrinogenIX0 [oryzae_c] + 0.01 oryzae_rxn02304_oryzae_c0_oryzae_c upper bound [fraction_reaction] → 6 H2O0 [oryzae_c] + 2 Protoporphyrin0 [oryzae_c]

4. protoporphyrinogen oxidase (aerobic), EC 1.3.3.4
   1.5 O20 [oryzae_c] + ProtoporphyrinogenIX0 [oryzae_c] + 0.01 oryzae_rxn09179_oryzae_c0_oryzae_c upper bound [fraction_reaction] → 3 H2O0 [oryzae_c] + Protoporphyrin0 [oryzae_c]

5. protoporphyrinogen oxidase (anaerobic), EC 1.3.3.4
   3 Fumarate0 [oryzae_c] + ProtoporphyrinogenIX0 [oryzae_c] + 0.01 oryzae_rxn09180_oryzae_c0_oryzae_c upper bound [fraction_reaction] → 3 Succinate0 [oryzae_c] + Protoporphyrin0 [oryzae_c]

6. coproporphyrinogen oxidase, EC 1.3.3.3
   2 H+0 [oryzae_c] + 2 O20 [oryzae_c] + CoproporphyrinogenIII0 [oryzae_c] + 0.01 oryzae_rxn12220_oryzae_c0_oryzae_c upper bound [fraction_reaction] → 2 CO20 [oryzae_c] + 2 H2O20 [oryzae_c] + ProtoporphyrinogenIX0 [oryzae_c]
   Genes: oryzae_NC_016616_1_1678235_1679104

Subsystem: 3,8-divinyl-chlorophyllide a biosynthesis III (aerobic, light independent)